One subsystem of AGORA2 Cutibacterium acnes SK137, a genome-scale metabolic model of Cutibacterium acnes SK137, version 2.01: 4 reactions and 2 genes.

1. Coniferyl aldehyde:NADP oxidoreductase
   Coniferaldehyde + H2O + NADP+ <-> Ferulate + 2 H+ + NADPH  (cytosol)
   Genes: HMPREF0675_RS01730 or WP_002519990.1

2. Coniferyl aldehyde:NAD oxidoreductase
   Coniferaldehyde + H2O + NAD+ <-> Ferulate + 2 H+ + NADH  (cytosol)
   Genes: WP_002519990.1 or HMPREF0675_RS01730

3. sinapoyl aldehyde:NADP oxidoreductase
   H2O + NADP+ + Sinapaldehyde <-> 2 H+ + NADPH + Sinapate  (cytosol)
   Genes: WP_002519990.1 or HMPREF0675_RS01730

4. sinapoyl aldehyde:NAD oxidoreductase
   H2O + NAD+ + Sinapaldehyde <-> 2 H+ + NADH + Sinapate  (cytosol)
   Genes: WP_002519990.1 or HMPREF0675_RS01730

Subsystem: Phenylpropanoid biosynthesis